A KEGG organism pathway
Organism: Cellvibrio sp. KY-GH-1 (Prokaryotes > Bacteria > other Gammaproteobacteria > Cellvibrio)
Genes are placed on KEGG's reference pathway by orthology. The organism may not use every step.

Reactions:
  L-Alanine <=> D-Alanine (R00401, EC 5.1.1.1). Catalysed by alanine racemase: alr (D0C16_19555).
  D-Alanine => D-Alanyl-D-alanine. ATP + 2 D-Alanine <=> ADP + Orthophosphate + D-Alanyl-D-alanine (R01150, EC 6.3.2.4). Catalysed by D-alanine-D-alanine ligase: D0C16_11500.
  D-Glutamate => UDP-N-acetylmuramoyl-L-alanyl-D-glutamate. ATP + UDP-N-acetylmuramoyl-L-alanine + D-Glutamate <=> ADP + Orthophosphate + UDP-N-acetylmuramoyl-L-alanyl-D-glutamate (R02783, EC 6.3.2.9). Catalysed by UDP-N-acetylmuramoylalanine--D-glutamate ligase: D0C16_11520.
  L-Glutamate <=> D-Glutamate (R00260, EC 5.1.1.3). Catalysed by glutamate racemase: D0C16_06735.
  D-Serine <=> Pyruvate. D-Serine <=> Pyruvate + Ammonia (R00221, EC 4.3.1.18). Catalysed by D-serine dehydratase: D0C16_18890.
  LL-2,6-Diaminoheptanedioate <=> meso-2,6-Diaminoheptanedioate (R02735, EC 5.1.1.7). Catalysed by diaminopimelate epimerase: D0C16_14705.
  meso-2,6-Diaminoheptanedioate => L-Lysine. meso-2,6-Diaminoheptanedioate <=> L-Lysine + CO2 (R00451, EC 4.1.1.20). Catalysed by diaminopimelate decarboxylase: lysA (D0C16_14710).

This pathway is D-Amino acid metabolism - Cellvibrio sp. KY-GH-1.
KEGG pathway ceg00470
Class: Metabolism > Metabolism of other amino acids
